Phosphatidate phosphatase LPIN1 (gene LPIN1, UniProt Q14693, HMDBP11805, locus 2p25.1); also called Lipin-1 (part 1 of 86)

Organism: Homo sapiens
EC: 3.1.3.4
Specific function: Plays important roles in controlling the metabolism of fatty acids at differents levels. Acts as a magnesium-dependent phosphatidate phosphatase enzyme which catalyzes the conversion of phosphatidic acid to diacylglycerol during triglyceride, phosphatidylcholine and phosphatidylethanolamine biosynthesis in the reticulum endoplasmic membrane. Acts also as a nuclear transcriptional coactivator for PPARGC1A/PPARA to modulate lipid metabolism gene expression (By similarity). Is involved in adipocyte differentiation. May also be involved in mitochondrial fission by converting phosphatidic acid to diacylglycerol (By similarity).
Domains: Lipin_N (PF04571)

Reactions
A 1,2-diacylglycerol 3-phosphate + Water = a 1,2-diacyl-sn-glycerol + Phosphate (experimental data)
Phosphatidate + Water = 1,2-Diacyl-sn-glycerol + Phosphate (experimental data; R02239)

Associated metabolites
Water; Phosphate; Diacylglycerol

Pathways
De Novo Triacylglycerol Biosynthesis (SMP15896); De Novo Triacylglycerol Biosynthesis TG(10:0/10:0/10:0) (SMP15899); De Novo Triacylglycerol Biosynthesis TG(10:0/10:0/12:0) (SMP26726); De Novo Triacylglycerol Biosynthesis TG(10:0/10:0/13:0) (SMP26719); De Novo Triacylglycerol Biosynthesis TG(10:0/10:0/14:0) (SMP26708); De Novo Triacylglycerol Biosynthesis TG(10:0/10:0/15:0) (SMP26820); De Novo Triacylglycerol Biosynthesis TG(10:0/10:0/16:0) (SMP26716); De Novo Triacylglycerol Biosynthesis TG(10:0/10:0/17:0) (SMP26698); De Novo Triacylglycerol Biosynthesis TG(10:0/10:0/18:0) (SMP26733); De Novo Triacylglycerol Biosynthesis TG(10:0/10:0/19:0) (SMP26853); De Novo Triacylglycerol Biosynthesis TG(10:0/10:0/20:0) (SMP26849); De Novo Triacylglycerol Biosynthesis TG(10:0/10:0/21:0) (SMP26756); De Novo Triacylglycerol Biosynthesis TG(10:0/10:0/22:0) (SMP26749); De Novo Triacylglycerol Biosynthesis TG(10:0/10:0/8:0) (SMP26709); De Novo Triacylglycerol Biosynthesis TG(10:0/10:0/a-13:0) (SMP31701); De Novo Triacylglycerol Biosynthesis TG(10:0/10:0/a-15:0) (SMP31702); De Novo Triacylglycerol Biosynthesis TG(10:0/10:0/a-17:0) (SMP31703); De Novo Triacylglycerol Biosynthesis TG(10:0/10:0/a-21:0) (SMP31704); De Novo Triacylglycerol Biosynthesis TG(10:0/10:0/a-25:0) (SMP31705); De Novo Triacylglycerol Biosynthesis TG(10:0/10:0/i-12:0) (SMP31706); De Novo Triacylglycerol Biosynthesis TG(10:0/10:0/i-13:0) (SMP31707); De Novo Triacylglycerol Biosynthesis TG(10:0/10:0/i-14:0) (SMP31708); De Novo Triacylglycerol Biosynthesis TG(10:0/10:0/i-15:0) (SMP31709); De Novo Triacylglycerol Biosynthesis TG(10:0/10:0/i-16:0) (SMP31710); De Novo Triacylglycerol Biosynthesis TG(10:0/10:0/i-17:0) (SMP31711); De Novo Triacylglycerol Biosynthesis TG(10:0/10:0/i-18:0) (SMP31712); De Novo Triacylglycerol Biosynthesis TG(10:0/10:0/i-19:0) (SMP31713); De Novo Triacylglycerol Biosynthesis TG(10:0/10:0/i-20:0) (SMP31714); De Novo Triacylglycerol Biosynthesis TG(10:0/10:0/i-21:0) (SMP31715); De Novo Triacylglycerol Biosynthesis TG(10:0/10:0/i-22:0) (SMP31716); De Novo Triacylglycerol Biosynthesis TG(10:0/10:0/i-24:0) (SMP31717); De Novo Triacylglycerol Biosynthesis TG(10:0/12:0/12:0) (SMP26694); De Novo Triacylglycerol Biosynthesis TG(10:0/12:0/13:0) (SMP26811); De Novo Triacylglycerol Biosynthesis TG(10:0/12:0/14:0) (SMP26640); De Novo Triacylglycerol Biosynthesis TG(10:0/12:0/15:0) (SMP26695); De Novo Triacylglycerol Biosynthesis TG(10:0/12:0/16:0) (SMP26879); De Novo Triacylglycerol Biosynthesis TG(10:0/12:0/17:0) (SMP26869); De Novo Triacylglycerol Biosynthesis TG(10:0/12:0/18:0) (SMP26905); De Novo Triacylglycerol Biosynthesis TG(10:0/12:0/19:0) (SMP26912); De Novo Triacylglycerol Biosynthesis TG(10:0/12:0/20:0) (SMP26766); De Novo Triacylglycerol Biosynthesis TG(10:0/12:0/21:0) (SMP26636); De Novo Triacylglycerol Biosynthesis TG(10:0/12:0/22:0) (SMP26831); De Novo Triacylglycerol Biosynthesis TG(10:0/12:0/8:0) (SMP26686); De Novo Triacylglycerol Biosynthesis TG(10:0/12:0/a-13:0) (SMP31718); De Novo Triacylglycerol Biosynthesis TG(10:0/12:0/a-15:0) (SMP31719); De Novo Triacylglycerol Biosynthesis TG(10:0/12:0/a-17:0) (SMP31720); De Novo Triacylglycerol Biosynthesis TG(10:0/12:0/a-21:0) (SMP31721); De Novo Triacylglycerol Biosynthesis TG(10:0/12:0/a-25:0) (SMP31722); De Novo Triacylglycerol Biosynthesis TG(10:0/12:0/i-12:0) (SMP31723); De Novo Triacylglycerol Biosynthesis TG(10:0/12:0/i-13:0) (SMP31724); De Novo Triacylglycerol Biosynthesis TG(10:0/12:0/i-14:0) (SMP31725); De Novo Triacylglycerol Biosynthesis TG(10:0/12:0/i-15:0) (SMP31726); De Novo Triacylglycerol Biosynthesis TG(10:0/12:0/i-16:0) (SMP31727); De Novo Triacylglycerol Biosynthesis TG(10:0/12:0/i-17:0) (SMP31728); De Novo Triacylglycerol Biosynthesis TG(10:0/12:0/i-18:0) (SMP31729); De Novo Triacylglycerol Biosynthesis TG(10:0/12:0/i-19:0) (SMP31730); De Novo Triacylglycerol Biosynthesis TG(10:0/12:0/i-20:0) (SMP31731); De Novo Triacylglycerol Biosynthesis TG(10:0/12:0/i-21:0) (SMP31732); De Novo Triacylglycerol Biosynthesis TG(10:0/12:0/i-22:0) (SMP31733); De Novo Triacylglycerol Biosynthesis TG(10:0/12:0/i-24:0) (SMP31734); De Novo Triacylglycerol Biosynthesis TG(10:0/13:0/12:0) (SMP26909); De Novo Triacylglycerol Biosynthesis TG(10:0/13:0/13:0) (SMP26673); De Novo Triacylglycerol Biosynthesis TG(10:0/13:0/14:0) (SMP26938); De Novo Triacylglycerol Biosynthesis TG(10:0/13:0/15:0) (SMP26692); De Novo Triacylglycerol Biosynthesis TG(10:0/13:0/16:0) (SMP26680); De Novo Triacylglycerol Biosynthesis TG(10:0/13:0/17:0) (SMP26773); De Novo Triacylglycerol Biosynthesis TG(10:0/13:0/18:0) (SMP26867); De Novo Triacylglycerol Biosynthesis TG(10:0/13:0/19:0) (SMP26782); De Novo Triacylglycerol Biosynthesis TG(10:0/13:0/20:0) (SMP26763); De Novo Triacylglycerol Biosynthesis TG(10:0/13:0/21:0) (SMP26691); De Novo Triacylglycerol Biosynthesis TG(10:0/13:0/22:0) (SMP26665); De Novo Triacylglycerol Biosynthesis TG(10:0/13:0/8:0) (SMP26650); De Novo Triacylglycerol Biosynthesis TG(10:0/13:0/a-13:0) (SMP31735); De Novo Triacylglycerol Biosynthesis TG(10:0/13:0/a-15:0) (SMP31736); De Novo Triacylglycerol Biosynthesis TG(10:0/13:0/a-17:0) (SMP31737); De Novo Triacylglycerol Biosynthesis TG(10:0/13:0/a-21:0) (SMP31738); De Novo Triacylglycerol Biosynthesis TG(10:0/13:0/a-25:0) (SMP31739); De Novo Triacylglycerol Biosynthesis TG(10:0/13:0/i-12:0) (SMP31740); De Novo Triacylglycerol Biosynthesis TG(10:0/13:0/i-13:0) (SMP31741); De Novo Triacylglycerol Biosynthesis TG(10:0/13:0/i-14:0) (SMP31742); De Novo Triacylglycerol Biosynthesis TG(10:0/13:0/i-15:0) (SMP31743); De Novo Triacylglycerol Biosynthesis TG(10:0/13:0/i-16:0) (SMP31744); De Novo Triacylglycerol Biosynthesis TG(10:0/13:0/i-17:0) (SMP31745); De Novo Triacylglycerol Biosynthesis TG(10:0/13:0/i-18:0) (SMP31746); De Novo Triacylglycerol Biosynthesis TG(10:0/13:0/i-19:0) (SMP31747); De Novo Triacylglycerol Biosynthesis TG(10:0/13:0/i-20:0) (SMP31748); De Novo Triacylglycerol Biosynthesis TG(10:0/13:0/i-21:0) (SMP31749); De Novo Triacylglycerol Biosynthesis TG(10:0/13:0/i-22:0) (SMP31750); De Novo Triacylglycerol Biosynthesis TG(10:0/13:0/i-24:0) (SMP31751); De Novo Triacylglycerol Biosynthesis TG(10:0/14:0/12:0) (SMP26829); De Novo Triacylglycerol Biosynthesis TG(10:0/14:0/13:0) (SMP26895); De Novo Triacylglycerol Biosynthesis TG(10:0/14:0/14:0) (SMP26852); De Novo Triacylglycerol Biosynthesis TG(10:0/14:0/15:0) (SMP26833); De Novo Triacylglycerol Biosynthesis TG(10:0/14:0/16:0) (SMP26725); De Novo Triacylglycerol Biosynthesis TG(10:0/14:0/17:0) (SMP26740); De Novo Triacylglycerol Biosynthesis TG(10:0/14:0/18:0) (SMP26742); De Novo Triacylglycerol Biosynthesis TG(10:0/14:0/19:0) (SMP26645); De Novo Triacylglycerol Biosynthesis TG(10:0/14:0/20:0) (SMP26754); De Novo Triacylglycerol Biosynthesis TG(10:0/14:0/21:0) (SMP26848); De Novo Triacylglycerol Biosynthesis TG(10:0/14:0/22:0) (SMP26844); De Novo Triacylglycerol Biosynthesis TG(10:0/14:0/8:0) (SMP26847); De Novo Triacylglycerol Biosynthesis TG(10:0/14:0/a-13:0) (SMP31752); De Novo Triacylglycerol Biosynthesis TG(10:0/14:0/a-15:0) (SMP31753); De Novo Triacylglycerol Biosynthesis TG(10:0/14:0/a-17:0) (SMP31754); De Novo Triacylglycerol Biosynthesis TG(10:0/14:0/a-21:0) (SMP31755); De Novo Triacylglycerol Biosynthesis TG(10:0/14:0/a-25:0) (SMP31756); De Novo Triacylglycerol Biosynthesis TG(10:0/14:0/i-12:0) (SMP31757); De Novo Triacylglycerol Biosynthesis TG(10:0/14:0/i-13:0) (SMP31758); De Novo Triacylglycerol Biosynthesis TG(10:0/14:0/i-14:0) (SMP31759); De Novo Triacylglycerol Biosynthesis TG(10:0/14:0/i-15:0) (SMP31760); De Novo Triacylglycerol Biosynthesis TG(10:0/14:0/i-16:0) (SMP31761); De Novo Triacylglycerol Biosynthesis TG(10:0/14:0/i-17:0) (SMP31762); De Novo Triacylglycerol Biosynthesis TG(10:0/14:0/i-18:0) (SMP31763); De Novo Triacylglycerol Biosynthesis TG(10:0/14:0/i-19:0) (SMP31764); De Novo Triacylglycerol Biosynthesis TG(10:0/14:0/i-20:0) (SMP31765); De Novo Triacylglycerol Biosynthesis TG(10:0/14:0/i-21:0) (SMP31766); De Novo Triacylglycerol Biosynthesis TG(10:0/14:0/i-22:0) (SMP31767); De Novo Triacylglycerol Biosynthesis TG(10:0/14:0/i-24:0) (SMP31768); De Novo Triacylglycerol Biosynthesis TG(10:0/15:0/12:0) (SMP26792); De Novo Triacylglycerol Biosynthesis TG(10:0/15:0/13:0) (SMP26758); De Novo Triacylglycerol Biosynthesis TG(10:0/15:0/14:0) (SMP26904); De Novo Triacylglycerol Biosynthesis TG(10:0/15:0/15:0) (SMP26707); De Novo Triacylglycerol Biosynthesis TG(10:0/15:0/16:0) (SMP26898); De Novo Triacylglycerol Biosynthesis TG(10:0/15:0/17:0) (SMP26678); De Novo Triacylglycerol Biosynthesis TG(10:0/15:0/18:0) (SMP26834); De Novo Triacylglycerol Biosynthesis TG(10:0/15:0/19:0) (SMP26918); De Novo Triacylglycerol Biosynthesis TG(10:0/15:0/20:0) (SMP26652); De Novo Triacylglycerol Biosynthesis TG(10:0/15:0/21:0) (SMP26843); De Novo Triacylglycerol Biosynthesis TG(10:0/15:0/22:0) (SMP26870); De Novo Triacylglycerol Biosynthesis TG(10:0/15:0/8:0) (SMP26759); De Novo Triacylglycerol Biosynthesis TG(10:0/15:0/a-13:0) (SMP31769); De Novo Triacylglycerol Biosynthesis TG(10:0/15:0/a-15:0) (SMP31770); De Novo Triacylglycerol Biosynthesis TG(10:0/15:0/a-17:0) (SMP31771); De Novo Triacylglycerol Biosynthesis TG(10:0/15:0/a-21:0) (SMP31772); De Novo Triacylglycerol Biosynthesis TG(10:0/15:0/a-25:0) (SMP31773); De Novo Triacylglycerol Biosynthesis TG(10:0/15:0/i-12:0) (SMP31774); De Novo Triacylglycerol Biosynthesis TG(10:0/15:0/i-13:0) (SMP31775); De Novo Triacylglycerol Biosynthesis TG(10:0/15:0/i-14:0) (SMP31776); De Novo Triacylglycerol Biosynthesis TG(10:0/15:0/i-15:0) (SMP31777); De Novo Triacylglycerol Biosynthesis TG(10:0/15:0/i-16:0) (SMP31778); De Novo Triacylglycerol Biosynthesis TG(10:0/15:0/i-17:0) (SMP31779); De Novo Triacylglycerol Biosynthesis TG(10:0/15:0/i-18:0) (SMP31780); De Novo Triacylglycerol Biosynthesis TG(10:0/15:0/i-19:0) (SMP31781); De Novo Triacylglycerol Biosynthesis TG(10:0/15:0/i-20:0) (SMP31782); De Novo Triacylglycerol Biosynthesis TG(10:0/15:0/i-21:0) (SMP31783); De Novo Triacylglycerol Biosynthesis TG(10:0/15:0/i-22:0) (SMP31784); De Novo Triacylglycerol Biosynthesis TG(10:0/15:0/i-24:0) (SMP31785); De Novo Triacylglycerol Biosynthesis TG(10:0/16:0/12:0) (SMP26711); De Novo Triacylglycerol Biosynthesis TG(10:0/16:0/13:0) (SMP26751); De Novo Triacylglycerol Biosynthesis TG(10:0/16:0/14:0) (SMP26690); De Novo Triacylglycerol Biosynthesis TG(10:0/16:0/15:0) (SMP26793); De Novo Triacylglycerol Biosynthesis TG(10:0/16:0/16:0) (SMP26688); De Novo Triacylglycerol Biosynthesis TG(10:0/16:0/17:0) (SMP26666); De Novo Triacylglycerol Biosynthesis TG(10:0/16:0/18:0) (SMP26822); De Novo Triacylglycerol Biosynthesis TG(10:0/16:0/19:0) (SMP26813); De Novo Triacylglycerol Biosynthesis TG(10:0/16:0/20:0) (SMP26747); De Novo Triacylglycerol Biosynthesis TG(10:0/16:0/21:0) (SMP26915); De Novo Triacylglycerol Biosynthesis TG(10:0/16:0/22:0) (SMP26866); De Novo Triacylglycerol Biosynthesis TG(10:0/16:0/8:0) (SMP26783); De Novo Triacylglycerol Biosynthesis TG(10:0/16:0/a-13:0) (SMP31786); De Novo Triacylglycerol Biosynthesis TG(10:0/16:0/a-15:0) (SMP31787); De Novo Triacylglycerol Biosynthesis TG(10:0/16:0/a-17:0) (SMP31788); De Novo Triacylglycerol Biosynthesis TG(10:0/16:0/a-21:0) (SMP31789); De Novo Triacylglycerol Biosynthesis TG(10:0/16:0/a-25:0) (SMP31790); De Novo Triacylglycerol Biosynthesis TG(10:0/16:0/i-12:0) (SMP31791); De Novo Triacylglycerol Biosynthesis TG(10:0/16:0/i-13:0) (SMP31792); De Novo Triacylglycerol Biosynthesis TG(10:0/16:0/i-14:0) (SMP31793); De Novo Triacylglycerol Biosynthesis TG(10:0/16:0/i-15:0) (SMP31794); De Novo Triacylglycerol Biosynthesis TG(10:0/16:0/i-16:0) (SMP31795); De Novo Triacylglycerol Biosynthesis TG(10:0/16:0/i-17:0) (SMP31796); De Novo Triacylglycerol Biosynthesis TG(10:0/16:0/i-18:0) (SMP31797); De Novo Triacylglycerol Biosynthesis TG(10:0/16:0/i-19:0) (SMP31798); De Novo Triacylglycerol Biosynthesis TG(10:0/16:0/i-20:0) (SMP31799); De Novo Triacylglycerol Biosynthesis TG(10:0/16:0/i-21:0) (SMP31800); De Novo Triacylglycerol Biosynthesis TG(10:0/16:0/i-22:0) (SMP31801); De Novo Triacylglycerol Biosynthesis TG(10:0/16:0/i-24:0) (SMP31802); De Novo Triacylglycerol Biosynthesis TG(10:0/17:0/12:0) (SMP26683); De Novo Triacylglycerol Biosynthesis TG(10:0/17:0/13:0) (SMP26663); De Novo Triacylglycerol Biosynthesis TG(10:0/17:0/14:0) (SMP26826); De Novo Triacylglycerol Biosynthesis TG(10:0/17:0/15:0) (SMP26864); De Novo Triacylglycerol Biosynthesis TG(10:0/17:0/16:0) (SMP26943); De Novo Triacylglycerol Biosynthesis TG(10:0/17:0/17:0) (SMP26788); De Novo Triacylglycerol Biosynthesis TG(10:0/17:0/18:0) (SMP26717); De Novo Triacylglycerol Biosynthesis TG(10:0/17:0/19:0) (SMP26871); De Novo Triacylglycerol Biosynthesis TG(10:0/17:0/20:0) (SMP26653); De Novo Triacylglycerol Biosynthesis TG(10:0/17:0/21:0) (SMP26818); De Novo Triacylglycerol Biosynthesis TG(10:0/17:0/22:0) (SMP26689); De Novo Triacylglycerol Biosynthesis TG(10:0/17:0/8:0) (SMP26942); De Novo Triacylglycerol Biosynthesis TG(10:0/17:0/a-13:0) (SMP31803); De Novo Triacylglycerol Biosynthesis TG(10:0/17:0/a-15:0) (SMP31804); De Novo Triacylglycerol Biosynthesis TG(10:0/17:0/a-17:0) (SMP31805); De Novo Triacylglycerol Biosynthesis TG(10:0/17:0/a-21:0) (SMP31806); De Novo Triacylglycerol Biosynthesis TG(10:0/17:0/a-25:0) (SMP31807); De Novo Triacylglycerol Biosynthesis TG(10:0/17:0/i-12:0) (SMP31808); De Novo Triacylglycerol Biosynthesis TG(10:0/17:0/i-13:0) (SMP31809); De Novo Triacylglycerol Biosynthesis TG(10:0/17:0/i-14:0) (SMP31810); De Novo Triacylglycerol Biosynthesis TG(10:0/17:0/i-15:0) (SMP31811); De Novo Triacylglycerol Biosynthesis TG(10:0/17:0/i-16:0) (SMP31812); De Novo Triacylglycerol Biosynthesis TG(10:0/17:0/i-17:0) (SMP31813); De Novo Triacylglycerol Biosynthesis TG(10:0/17:0/i-18:0) (SMP31814); De Novo Triacylglycerol Biosynthesis TG(10:0/17:0/i-19:0) (SMP31815); De Novo Triacylglycerol Biosynthesis TG(10:0/17:0/i-20:0) (SMP31816); De Novo Triacylglycerol Biosynthesis TG(10:0/17:0/i-21:0) (SMP31817); De Novo Triacylglycerol Biosynthesis TG(10:0/17:0/i-22:0) (SMP31818); De Novo Triacylglycerol Biosynthesis TG(10:0/17:0/i-24:0) (SMP31819); De Novo Triacylglycerol Biosynthesis TG(10:0/18:0/12:0) (SMP26760); De Novo Triacylglycerol Biosynthesis TG(10:0/18:0/13:0) (SMP26750); De Novo Triacylglycerol Biosynthesis TG(10:0/18:0/14:0) (SMP26753); De Novo Triacylglycerol Biosynthesis TG(10:0/18:0/15:0) (SMP26929); De Novo Triacylglycerol Biosynthesis TG(10:0/18:0/16:0) (SMP26927); De Novo Triacylglycerol Biosynthesis TG(10:0/18:0/17:0) (SMP26654); De Novo Triacylglycerol Biosynthesis TG(10:0/18:0/18:0) (SMP26646); De Novo Triacylglycerol Biosynthesis TG(10:0/18:0/19:0) (SMP26781); De Novo Triacylglycerol Biosynthesis TG(10:0/18:0/20:0) (SMP26644); De Novo Triacylglycerol Biosynthesis TG(10:0/18:0/21:0) (SMP26718); De Novo Triacylglycerol Biosynthesis TG(10:0/18:0/22:0) (SMP26761); De Novo Triacylglycerol Biosynthesis TG(10:0/18:0/8:0) (SMP26685); De Novo Triacylglycerol Biosynthesis TG(10:0/18:0/a-13:0) (SMP31820); De Novo Triacylglycerol Biosynthesis TG(10:0/18:0/a-15:0) (SMP31821); De Novo Triacylglycerol Biosynthesis TG(10:0/18:0/a-17:0) (SMP31822); De Novo Triacylglycerol Biosynthesis TG(10:0/18:0/a-21:0) (SMP31823); De Novo Triacylglycerol Biosynthesis TG(10:0/18:0/a-25:0) (SMP31824); De Novo Triacylglycerol Biosynthesis TG(10:0/18:0/i-12:0) (SMP31825); De Novo Triacylglycerol Biosynthesis TG(10:0/18:0/i-13:0) (SMP31826); De Novo Triacylglycerol Biosynthesis TG(10:0/18:0/i-14:0) (SMP31827); De Novo Triacylglycerol Biosynthesis TG(10:0/18:0/i-15:0) (SMP31828); De Novo Triacylglycerol Biosynthesis TG(10:0/18:0/i-16:0) (SMP31829); De Novo Triacylglycerol Biosynthesis TG(10:0/18:0/i-17:0) (SMP31830); De Novo Triacylglycerol Biosynthesis TG(10:0/18:0/i-18:0) (SMP31831); De Novo Triacylglycerol Biosynthesis TG(10:0/18:0/i-19:0) (SMP31832); De Novo Triacylglycerol Biosynthesis TG(10:0/18:0/i-20:0) (SMP31833); De Novo Triacylglycerol Biosynthesis TG(10:0/18:0/i-21:0) (SMP31834); De Novo Triacylglycerol Biosynthesis TG(10:0/18:0/i-22:0) (SMP31835); De Novo Triacylglycerol Biosynthesis TG(10:0/18:0/i-24:0) (SMP31836); De Novo Triacylglycerol Biosynthesis TG(10:0/19:0/12:0) (SMP26809); De Novo Triacylglycerol Biosynthesis TG(10:0/19:0/13:0) (SMP26701); De Novo Triacylglycerol Biosynthesis TG(10:0/19:0/14:0) (SMP26899); De Novo Triacylglycerol Biosynthesis TG(10:0/19:0/15:0) (SMP26893); De Novo Triacylglycerol Biosynthesis TG(10:0/19:0/16:0) (SMP26764); De Novo Triacylglycerol Biosynthesis TG(10:0/19:0/17:0) (SMP26832); De Novo Triacylglycerol Biosynthesis TG(10:0/19:0/18:0) (SMP26923); De Novo Triacylglycerol Biosynthesis TG(10:0/19:0/19:0) (SMP26816); De Novo Triacylglycerol Biosynthesis TG(10:0/19:0/20:0) (SMP26703); De Novo Triacylglycerol Biosynthesis TG(10:0/19:0/21:0) (SMP26934); De Novo Triacylglycerol Biosynthesis TG(10:0/19:0/22:0) (SMP26755); De Novo Triacylglycerol Biosynthesis TG(10:0/19:0/8:0) (SMP26919); De Novo Triacylglycerol Biosynthesis TG(10:0/19:0/a-13:0) (SMP31837); De Novo Triacylglycerol Biosynthesis TG(10:0/19:0/a-15:0) (SMP31838); De Novo Triacylglycerol Biosynthesis TG(10:0/19:0/a-17:0) (SMP31839); De Novo Triacylglycerol Biosynthesis TG(10:0/19:0/a-21:0) (SMP31840); De Novo Triacylglycerol Biosynthesis TG(10:0/19:0/a-25:0) (SMP31841); De Novo Triacylglycerol Biosynthesis TG(10:0/19:0/i-12:0) (SMP31842); De Novo Triacylglycerol Biosynthesis TG(10:0/19:0/i-13:0) (SMP31843); De Novo Triacylglycerol Biosynthesis TG(10:0/19:0/i-14:0) (SMP31844); De Novo Triacylglycerol Biosynthesis TG(10:0/19:0/i-15:0) (SMP31845); De Novo Triacylglycerol Biosynthesis TG(10:0/19:0/i-16:0) (SMP31846); De Novo Triacylglycerol Biosynthesis TG(10:0/19:0/i-17:0) (SMP31847); De Novo Triacylglycerol Biosynthesis TG(10:0/19:0/i-18:0) (SMP31848); De Novo Triacylglycerol Biosynthesis TG(10:0/19:0/i-19:0) (SMP31849); De Novo Triacylglycerol Biosynthesis TG(10:0/19:0/i-20:0) (SMP31850); De Novo Triacylglycerol Biosynthesis TG(10:0/19:0/i-21:0) (SMP31851); De Novo Triacylglycerol Biosynthesis TG(10:0/19:0/i-22:0) (SMP31852); De Novo Triacylglycerol Biosynthesis TG(10:0/19:0/i-24:0) (SMP31853); De Novo Triacylglycerol Biosynthesis TG(10:0/20:0/12:0) (SMP26715); De Novo Triacylglycerol Biosynthesis TG(10:0/20:0/13:0) (SMP26684); De Novo Triacylglycerol Biosynthesis TG(10:0/20:0/14:0) (SMP26913); De Novo Triacylglycerol Biosynthesis TG(10:0/20:0/15:0) (SMP26823); De Novo Triacylglycerol Biosynthesis TG(10:0/20:0/16:0) (SMP26651); De Novo Triacylglycerol Biosynthesis TG(10:0/20:0/17:0) (SMP26944); De Novo Triacylglycerol Biosynthesis TG(10:0/20:0/18:0) (SMP26924); De Novo Triacylglycerol Biosynthesis TG(10:0/20:0/19:0) (SMP26935); De Novo Triacylglycerol Biosynthesis TG(10:0/20:0/20:0) (SMP26945); De Novo Triacylglycerol Biosynthesis TG(10:0/20:0/21:0) (SMP26775); De Novo Triacylglycerol Biosynthesis TG(10:0/20:0/22:0) (SMP26840); De Novo Triacylglycerol Biosynthesis TG(10:0/20:0/8:0) (SMP26670); De Novo Triacylglycerol Biosynthesis TG(10:0/20:0/a-13:0) (SMP31854); De Novo Triacylglycerol Biosynthesis TG(10:0/20:0/a-15:0) (SMP31855); De Novo Triacylglycerol Biosynthesis TG(10:0/20:0/a-17:0) (SMP31856); De Novo Triacylglycerol Biosynthesis TG(10:0/20:0/a-21:0) (SMP31857); De Novo Triacylglycerol Biosynthesis TG(10:0/20:0/a-25:0) (SMP31858); De Novo Triacylglycerol Biosynthesis TG(10:0/20:0/i-12:0) (SMP31859); De Novo Triacylglycerol Biosynthesis TG(10:0/20:0/i-13:0) (SMP31860); De Novo Triacylglycerol Biosynthesis TG(10:0/20:0/i-14:0) (SMP31861); De Novo Triacylglycerol Biosynthesis TG(10:0/20:0/i-15:0) (SMP31862); De Novo Triacylglycerol Biosynthesis TG(10:0/20:0/i-16:0) (SMP31863); De Novo Triacylglycerol Biosynthesis TG(10:0/20:0/i-17:0) (SMP31864); De Novo Triacylglycerol Biosynthesis TG(10:0/20:0/i-18:0) (SMP31865); De Novo Triacylglycerol Biosynthesis TG(10:0/20:0/i-19:0) (SMP31866); De Novo Triacylglycerol Biosynthesis TG(10:0/20:0/i-20:0) (SMP31867); De Novo Triacylglycerol Biosynthesis TG(10:0/20:0/i-21:0) (SMP31868); De Novo Triacylglycerol Biosynthesis TG(10:0/20:0/i-22:0) (SMP31869); De Novo Triacylglycerol Biosynthesis TG(10:0/20:0/i-24:0) (SMP31870); De Novo Triacylglycerol Biosynthesis TG(10:0/21:0/12:0) (SMP26774); De Novo Triacylglycerol Biosynthesis TG(10:0/21:0/13:0) (SMP26917); De Novo Triacylglycerol Biosynthesis TG(10:0/21:0/14:0) (SMP26667); De Novo Triacylglycerol Biosynthesis TG(10:0/21:0/15:0) (SMP26801); De Novo Triacylglycerol Biosynthesis TG(10:0/21:0/16:0) (SMP26941); De Novo Triacylglycerol Biosynthesis TG(10:0/21:0/17:0) (SMP26790); De Novo Triacylglycerol Biosynthesis TG(10:0/21:0/18:0) (SMP26835); De Novo Triacylglycerol Biosynthesis TG(10:0/21:0/19:0) (SMP26771); De Novo Triacylglycerol Biosynthesis TG(10:0/21:0/20:0) (SMP26795); De Novo Triacylglycerol Biosynthesis TG(10:0/21:0/21:0) (SMP26655); De Novo Triacylglycerol Biosynthesis TG(10:0/21:0/22:0) (SMP26815); De Novo Triacylglycerol Biosynthesis TG(10:0/21:0/8:0) (SMP26672); De Novo Triacylglycerol Biosynthesis TG(10:0/21:0/a-13:0) (SMP31871); De Novo Triacylglycerol Biosynthesis TG(10:0/21:0/a-15:0) (SMP31872); De Novo Triacylglycerol Biosynthesis TG(10:0/21:0/a-17:0) (SMP31873); De Novo Triacylglycerol Biosynthesis TG(10:0/21:0/a-21:0) (SMP31874); De Novo Triacylglycerol Biosynthesis TG(10:0/21:0/a-25:0) (SMP31875); De Novo Triacylglycerol Biosynthesis TG(10:0/21:0/i-12:0) (SMP31876); De Novo Triacylglycerol Biosynthesis TG(10:0/21:0/i-13:0) (SMP31877); De Novo Triacylglycerol Biosynthesis TG(10:0/21:0/i-14:0) (SMP31878); De Novo Triacylglycerol Biosynthesis TG(10:0/21:0/i-15:0) (SMP31879); De Novo Triacylglycerol Biosynthesis TG(10:0/21:0/i-16:0) (SMP31880); De Novo Triacylglycerol Biosynthesis TG(10:0/21:0/i-17:0) (SMP31881); De Novo Triacylglycerol Biosynthesis TG(10:0/21:0/i-18:0) (SMP31882); De Novo Triacylglycerol Biosynthesis TG(10:0/21:0/i-19:0) (SMP31883); De Novo Triacylglycerol Biosynthesis TG(10:0/21:0/i-20:0) (SMP31884); De Novo Triacylglycerol Biosynthesis TG(10:0/21:0/i-21:0) (SMP31885); De Novo Triacylglycerol Biosynthesis TG(10:0/21:0/i-22:0) (SMP31886)